A KEGG organism pathway
Organism: Dolichospermum sp. DL01 (Prokaryotes > Bacteria > Cyanobacteriota > Dolichospermum)
Projected from a reference pathway through KEGG orthologs, so not all of it need apply to this organism.
Only part of this genome's gene assignments is listed here.

Reactions:
  L-Alanine <=> Pyruvate. L-Alanine + NAD+ + H2O <=> Pyruvate + Ammonia + NADH + H+ (R00396, EC 1.4.1.1). Catalysed by alanine dehydrogenase: ald (HEQ26_13030).

This pathway is Taurine and hypotaurine metabolism - Dolichospermum sp. DL01.
KEGG pathway doc00430
Class: Metabolism > Metabolism of other amino acids
